One subsystem of EaedisUSNM41457 (maureencarey/paradigm), a genome-scale metabolic model of an organism or community that the file does not name: 120 reactions and 6 genes.
The model file names no subsystems; reactions are grouped by the subsystem or pathway that their identifiers have in BiGG, VMH, KEGG or MetaCyc, so a group may be only a fragment of its pathway.

1. Alcohol dehydrogenase  glycerol  NADP, EC 1.1.1.2, 1.1.1.72, 1.1.1.21, 1.1.1.372
   D-Glyceraldehyde + H+ + Nicotinamide adenine dinucleotide phosphate - reduced → Glycerol + Nicotinamide adenine dinucleotide phosphate  (cytosol)
   Genes: EDEG_00057-t26_1-p1

2. Glycerol dehydrogenase  NADP dependent, EC 1.1.1.156
   Glycerol + Nicotinamide adenine dinucleotide phosphate → Dihydroxyacetone + H+ + Nicotinamide adenine dinucleotide phosphate - reduced  (cytosol)
   Genes: EDEG_00057-t26_1-p1

3. Acyl-CoA: diacylglycerol acyltransferase (16:0)
   1,2-Diacyl-sn-glycerol (1,2-di-(11Z)-octadecenoyl, 18:1(11Z)/18:1(11Z)) + Palmitoyl-CoA (n-C16:0CoA) → Coenzyme A + Triacylglycerol (18:1(11Z)/18:1(11Z)/16:0)  (cytosol)
   Genes: EDEG_02849-t26_1-p1

4. Long-chain acyl-CoA synthetase (18:1(11Z))
   ATP + Coenzyme A + Octadecenoate (n-C18:1) → AMP + (11Z)-octadecenoyl-coa + Diphosphate  (cytosol)
   Genes: EDEG_00449-t26_1-p1 or EDEG_00450-t26_1-p1

5. Acyl-CoA: diacylglycerol acyltransferase (18:1(11Z))
   1,2-Diacyl-sn-glycerol (1-hexadecanoyl,2-(11Z)-octadecenoyl, 16:0/18:1(11Z)) + (11Z)-octadecenoyl-coa → Coenzyme A + Triacylglycerol (16:0/18:1(11Z)/18:1(11Z))  (cytosol)
   Genes: EDEG_02849-t26_1-p1

6. Acyl-CoA: diacylglycerol acyltransferase (18:1(11Z))
   1,2-Diacyl-sn-glycerol (1-octadecanoyl,2-(9Z)-octadecenoyl, 18:0/18:1(9Z)) + (11Z)-octadecenoyl-coa → Coenzyme A + Triacylglycerol (18:0/18:1(9Z)/18:1(11Z))  (cytosol)
   Genes: EDEG_02849-t26_1-p1

7. Acyl-CoA: diacylglycerol acyltransferase (18:1(11Z))
   1,2-Diacyl-sn-glycerol (1-(11Z)-octadecenoyl,2-(9Z)-octadecenoyl, 18:1(11Z)/18:1(9Z)) + (11Z)-octadecenoyl-coa → Coenzyme A + Triacylglycerol (18:1(11Z)/18:1(9Z)/18:1(11Z))  (cytosol)
   Genes: EDEG_02849-t26_1-p1

8. Acyl-CoA: diacylglycerol acyltransferase (18:1(11Z))
   1,2-Diacyl-sn-glycerol (1,2-di-(9Z)-octadecenoyl, 18:1(9Z)/18:1(9Z)) + (11Z)-octadecenoyl-coa → Coenzyme A + Triacylglycerol (18:1(9Z)/18:1(9Z)/18:1(11Z))  (cytosol)
   Genes: EDEG_02849-t26_1-p1

9. Acyl-CoA: diacylglycerol acyltransferase (18:1(11Z))
   1,2-Diacyl-sn-glycerol (1-hexadecanoyl,2-(9Z)-octadecenoyl, 16:0/18:1(9Z)) + (11Z)-octadecenoyl-coa → Coenzyme A + Triacylglycerol (16:0/18:1(9Z)/18:1(11Z))  (cytosol)
   Genes: EDEG_02849-t26_1-p1

10. Glycerol-3-phosphate: acyl-coa acyltransferase (18:1(11Z))
   Glycerol 3-phosphate + (11Z)-octadecenoyl-coa → 1-octadec-11-enoyl-sn-glycerol 3-phosphate + Coenzyme A  (cytosol)
   Genes: EDEG_01687-t26_1-p1

11. Acyl-CoA: diacylglycerol acyltransferase (18:1(11Z))
   1,2-Diacyl-sn-glycerol (1,2-di-(11Z)-octadecenoyl, 18:1(11Z)/18:1(11Z)) + (11Z)-octadecenoyl-coa → Coenzyme A + Triacylglycerol (18:1(11Z)/18:1(11Z)/18:1(11Z))  (cytosol)
   Genes: EDEG_02849-t26_1-p1

12. Acyl-CoA: diacylglycerol acyltransferase (18:1(11Z))
   1,2-Diacyl-sn-glycerol (1-(9Z)-octadecenoyl,2-(11Z)-octadecenoyl, 18:1(9Z)/18:1(11Z)) + (11Z)-octadecenoyl-coa → Coenzyme A + Triacylglycerol (18:1(9Z)/18:1(11Z)/18:1(11Z))  (cytosol)
   Genes: EDEG_02849-t26_1-p1

13. Phospholipid: diacylglycerol acyltransferase (18:1(9Z))
   1,2-Diacyl-sn-glycerol (1-hexadecanoyl,2-(11Z)-octadecenoyl, 16:0/18:1(11Z)) + 1-octadecanoyl,2-(9Z)-octadecenoyl-sn-glycerol 3-phosphate → 1-octadecanoyl-sn-glycerol 3-phosphate + Triacylglycerol (16:0/18:1(11Z)/18:1(9Z))  (cytosol)
   Genes: EDEG_01781-t26_1-p1

14. Phospholipid: diacylglycerol acyltransferase (18:1(9Z))
   1,2-Diacyl-sn-glycerol (1-hexadecanoyl,2-(11Z)-octadecenoyl, 16:0/18:1(11Z)) + 1,2-di-(9Z)-octadecenoyl-sn-glycerol 3-phosphate → 1-octadec-9-enoyl-sn-glycerol 3-phosphate + Triacylglycerol (16:0/18:1(11Z)/18:1(9Z))  (cytosol)
   Genes: EDEG_01781-t26_1-p1

15. Acyl-CoA: diacylglycerol acyltransferase (18:3(5Z,9Z,12Z))
   1,2-Diacyl-sn-glycerol (1-hexadecanoyl,2-(11Z)-octadecenoyl, 16:0/18:1(11Z)) + Pinolenyl-coa → Coenzyme A + Triacylglycerol (16:0/18:1(11Z)/18:3(5Z,9Z,12Z))  (cytosol)
   Genes: EDEG_02849-t26_1-p1

16. Glycerol-3-phosphate: acyl-coa acyltransferase (16:0), EC 2.3.1.15
   Glycerol 3-phosphate + Palmitoyl-CoA (n-C16:0CoA) → 1-hexadecanoyl-sn-glycerol 3-phosphate + Coenzyme A  (cytosol)
   Genes: EDEG_01687-t26_1-p1

17. Phospholipid: diacylglycerol acyltransferase (16:0)
   1,2-Diacyl-sn-glycerol (1-hexadecanoyl,2-(11Z)-octadecenoyl, 16:0/18:1(11Z)) + 1-(11Z)-octadecenoyl,2-hexadecanoyl-sn-glycerol 3-phosphate → 1-octadec-11-enoyl-sn-glycerol 3-phosphate + Triacylglycerol (16:0/18:1(11Z)/16:0)  (cytosol)
   Genes: EDEG_01781-t26_1-p1

18. Phospholipid: diacylglycerol acyltransferase (16:0)
   1,2-Diacyl-sn-glycerol (1-hexadecanoyl,2-(11Z)-octadecenoyl, 16:0/18:1(11Z)) + 1-(9Z)-octadecenoyl,2-hexadecanoyl-sn-glycerol 3-phosphate → 1-octadec-9-enoyl-sn-glycerol 3-phosphate + Triacylglycerol (16:0/18:1(11Z)/16:0)  (cytosol)
   Genes: EDEG_01781-t26_1-p1

19. Phospholipid: diacylglycerol acyltransferase (16:0)
   1,2-Diacyl-sn-glycerol (1,2-di-(11Z)-octadecenoyl, 18:1(11Z)/18:1(11Z)) + 1-(11Z)-octadecenoyl,2-hexadecanoyl-sn-glycerol 3-phosphate → 1-octadec-11-enoyl-sn-glycerol 3-phosphate + Triacylglycerol (18:1(11Z)/18:1(11Z)/16:0)  (cytosol)
   Genes: EDEG_01781-t26_1-p1

20. Phospholipid: diacylglycerol acyltransferase (18:1(11Z))
   1,2-Diacyl-sn-glycerol (1,2-di-(11Z)-octadecenoyl, 18:1(11Z)/18:1(11Z)) + 1-(11Z)-octadecenoyl,2-(11Z)-octadecenoyl-sn-glycerol 3-phosphate → 1-octadec-11-enoyl-sn-glycerol 3-phosphate + Triacylglycerol (18:1(11Z)/18:1(11Z)/18:1(11Z))  (cytosol)
   Genes: EDEG_01781-t26_1-p1

21. Phospholipid: diacylglycerol acyltransferase (18:1(9Z))
   1,2-Diacyl-sn-glycerol (1,2-di-(11Z)-octadecenoyl, 18:1(11Z)/18:1(11Z)) + 1,2-di-(9Z)-octadecenoyl-sn-glycerol 3-phosphate → 1-octadec-9-enoyl-sn-glycerol 3-phosphate + Triacylglycerol (18:1(11Z)/18:1(11Z)/18:1(9Z))  (cytosol)
   Genes: EDEG_01781-t26_1-p1

22. Phosphatidylcholine diacylglycerol acyltransferase
   1 2 Diacylglycerol yeast specific + Phosphatidylcholine yeast specific → 1 Acyl sn glycerol 3 phosphocholine yeast specific + Triglyceride yeast specific  (cytosol)
   Genes: EDEG_01781-t26_1-p1

23. Acyl-CoA: diacylglycerol acyltransferase (18:4(5Z,9Z,12Z,15Z))
   1,2-Diacyl-sn-glycerol (1-hexadecanoyl,2-(11Z)-octadecenoyl, 16:0/18:1(11Z)) + Coniferonyl-coa → Coenzyme A + Triacylglycerol (16:0/18:1(11Z)/18:4(5Z,9Z,12Z,15Z))  (cytosol)
   Genes: EDEG_02849-t26_1-p1

24. Acyl-CoA: diacylglycerol acyltransferase (18:4(5Z,9Z,12Z,15Z))
   1,2-Diacyl-sn-glycerol (1,2-di-(11Z)-octadecenoyl, 18:1(11Z)/18:1(11Z)) + Coniferonyl-coa → Coenzyme A + Triacylglycerol (18:1(11Z)/18:1(11Z)/18:4(5Z,9Z,12Z,15Z))  (cytosol)
   Genes: EDEG_02849-t26_1-p1

25. Long-chain acyl-CoA synthetase (18:1(9Z))
   ATP + Coenzyme A + Octadecenoate (18:1(9Z)) → AMP + (9Z)-octadecenoyl-coa + Diphosphate  (cytosol)
   Genes: EDEG_00449-t26_1-p1 or EDEG_00450-t26_1-p1

26. Acyl-CoA: diacylglycerol acyltransferase (18:1(9Z))
   1,2-Diacyl-sn-glycerol (1-hexadecanoyl,2-(11Z)-octadecenoyl, 16:0/18:1(11Z)) + (9Z)-octadecenoyl-coa → Coenzyme A + Triacylglycerol (16:0/18:1(11Z)/18:1(9Z))  (cytosol)
   Genes: EDEG_02849-t26_1-p1

27. Acyl-CoA: diacylglycerol acyltransferase (18:1(9Z))
   1,2-Diacyl-sn-glycerol (1-(11Z)-octadecenoyl,2-(9Z)-octadecenoyl, 18:1(11Z)/18:1(9Z)) + (9Z)-octadecenoyl-coa → Coenzyme A + Triacylglycerol (18:1(11Z)/18:1(9Z)/18:1(9Z))  (cytosol)
   Genes: EDEG_02849-t26_1-p1

28. Acyl-CoA: diacylglycerol acyltransferase (18:1(9Z))
   1,2-Diacyl-sn-glycerol (1,2-di-(9Z)-octadecenoyl, 18:1(9Z)/18:1(9Z)) + (9Z)-octadecenoyl-coa → Coenzyme A + Triacylglycerol (18:1(9Z)/18:1(9Z)/18:1(9Z))  (cytosol)
   Genes: EDEG_02849-t26_1-p1

29. Acyl-CoA: diacylglycerol acyltransferase (18:1(9Z))
   1,2-Diacyl-sn-glycerol (1-hexadecanoyl,2-(9Z)-octadecenoyl, 16:0/18:1(9Z)) + (9Z)-octadecenoyl-coa → Coenzyme A + Triacylglycerol (16:0/18:1(9Z)/18:1(9Z))  (cytosol)
   Genes: EDEG_02849-t26_1-p1

30. Acyl-CoA: diacylglycerol acyltransferase (18:1(9Z))
   1,2-Diacyl-sn-glycerol (1-(9Z)-octadecenoyl,2-(11Z)-octadecenoyl, 18:1(9Z)/18:1(11Z)) + (9Z)-octadecenoyl-coa → Coenzyme A + Triacylglycerol (18:1(9Z)/18:1(11Z)/18:1(9Z))  (cytosol)
   Genes: EDEG_02849-t26_1-p1

31. Acyl-CoA: diacylglycerol acyltransferase (18:1(9Z))
   1,2-Diacyl-sn-glycerol (1-octadecanoyl,2-(9Z)-octadecenoyl, 18:0/18:1(9Z)) + (9Z)-octadecenoyl-coa → Coenzyme A + Triacylglycerol (18:0/18:1(9Z)/18:1(9Z))  (cytosol)
   Genes: EDEG_02849-t26_1-p1

32. Acyl-CoA: diacylglycerol acyltransferase (18:1(9Z))
   1,2-Diacyl-sn-glycerol (1,2-di-(11Z)-octadecenoyl, 18:1(11Z)/18:1(11Z)) + (9Z)-octadecenoyl-coa → Coenzyme A + Triacylglycerol (18:1(11Z)/18:1(11Z)/18:1(9Z))  (cytosol)
   Genes: EDEG_02849-t26_1-p1

33. Glycerol-3-phosphate: acyl-coa acyltransferase (18:1(9Z))
   Glycerol 3-phosphate + (9Z)-octadecenoyl-coa → 1-octadec-9-enoyl-sn-glycerol 3-phosphate + Coenzyme A  (cytosol)
   Genes: EDEG_01687-t26_1-p1

34. Phospholipid: diacylglycerol acyltransferase (18:1(11Z))
   1,2-Diacyl-sn-glycerol (1-hexadecanoyl,2-(11Z)-octadecenoyl, 16:0/18:1(11Z)) + 1-hexadecanoyl,2-(11Z)-octadecenoyl-sn-glycerol 3-phosphate → 1-hexadecanoyl-sn-glycerol 3-phosphate + Triacylglycerol (16:0/18:1(11Z)/18:1(11Z))  (cytosol)
   Genes: EDEG_01781-t26_1-p1

35. Phospholipid: diacylglycerol acyltransferase (18:1(11Z))
   1,2-Diacyl-sn-glycerol (1-hexadecanoyl,2-(11Z)-octadecenoyl, 16:0/18:1(11Z)) + 1-(11Z)-octadecenoyl,2-(11Z)-octadecenoyl-sn-glycerol 3-phosphate → 1-octadec-11-enoyl-sn-glycerol 3-phosphate + Triacylglycerol (16:0/18:1(11Z)/18:1(11Z))  (cytosol)
   Genes: EDEG_01781-t26_1-p1

36. Phospholipid: diacylglycerol acyltransferase (18:1(9Z))
   1,2-Diacyl-sn-glycerol (1-hexadecanoyl,2-(11Z)-octadecenoyl, 16:0/18:1(11Z)) + 1-(11Z)-octadecenoyl,2-(9Z)-octadecenoyl-sn-glycerol 3-phosphate → 1-octadec-11-enoyl-sn-glycerol 3-phosphate + Triacylglycerol (16:0/18:1(11Z)/18:1(9Z))  (cytosol)
   Genes: EDEG_01781-t26_1-p1

37. Phospholipid: diacylglycerol acyltransferase (18:1(9Z))
   1,2-Diacyl-sn-glycerol (1,2-di-(11Z)-octadecenoyl, 18:1(11Z)/18:1(11Z)) + 1-(11Z)-octadecenoyl,2-(9Z)-octadecenoyl-sn-glycerol 3-phosphate → 1-octadec-11-enoyl-sn-glycerol 3-phosphate + Triacylglycerol (18:1(11Z)/18:1(11Z)/18:1(9Z))  (cytosol)
   Genes: EDEG_01781-t26_1-p1

38. Acyl-CoA: diacylglycerol acyltransferase (16:0)
   1,2-Diacyl-sn-glycerol (1-hexadecanoyl,2-(11Z)-octadecenoyl, 16:0/18:1(11Z)) + Palmitoyl-CoA (n-C16:0CoA) → Coenzyme A + Triacylglycerol (16:0/18:1(11Z)/16:0)  (cytosol)
   Genes: EDEG_02849-t26_1-p1

39. Acyl-CoA: diacylglycerol acyltransferase (18:3(5Z,9Z,12Z))
   1,2-Diacyl-sn-glycerol (1,2-di-(11Z)-octadecenoyl, 18:1(11Z)/18:1(11Z)) + Pinolenyl-coa → Coenzyme A + Triacylglycerol (18:1(11Z)/18:1(11Z)/18:3(5Z,9Z,12Z))  (cytosol)
   Genes: EDEG_02849-t26_1-p1

40. Long-chain acyl-CoA synthetase (18:0)
   ATP + Coenzyme A + Octadecanoate (n-C18:0) → AMP + Octadecanoyl-coa + Diphosphate  (cytosol)
   Genes: EDEG_00449-t26_1-p1 or EDEG_00450-t26_1-p1

41. Acyl-CoA: diacylglycerol acyltransferase (18:0)
   1,2-Diacyl-sn-glycerol (1-hexadecanoyl,2-(11Z)-octadecenoyl, 16:0/18:1(11Z)) + Octadecanoyl-coa → Coenzyme A + Triacylglycerol (16:0/18:1(11Z)/18:0)  (cytosol)
   Genes: EDEG_02849-t26_1-p1

42. Acyl-CoA: diacylglycerol acyltransferase (18:0)
   1,2-Diacyl-sn-glycerol (1-hexadecanoyl,2-(9Z)-octadecenoyl, 16:0/18:1(9Z)) + Octadecanoyl-coa → Coenzyme A + Triacylglycerol (16:0/18:1(9Z)/18:0)  (cytosol)
   Genes: EDEG_02849-t26_1-p1

43. Glycerol-3-phosphate: acyl-coa acyltransferase (18:0)
   Glycerol 3-phosphate + Octadecanoyl-coa → 1-octadecanoyl-sn-glycerol 3-phosphate + Coenzyme A  (cytosol)
   Genes: EDEG_01687-t26_1-p1

44. Acyl-CoA: diacylglycerol acyltransferase (18:0)
   1,2-Diacyl-sn-glycerol (1,2-di-(9Z)-octadecenoyl, 18:1(9Z)/18:1(9Z)) + Octadecanoyl-coa → Coenzyme A + Triacylglycerol (18:1(9Z)/18:1(9Z)/18:0)  (cytosol)
   Genes: EDEG_02849-t26_1-p1

45. Acyl-CoA: diacylglycerol acyltransferase (18:0)
   1,2-Diacyl-sn-glycerol (1,2-di-(11Z)-octadecenoyl, 18:1(11Z)/18:1(11Z)) + Octadecanoyl-coa → Coenzyme A + Triacylglycerol (18:1(11Z)/18:1(11Z)/18:0)  (cytosol)
   Genes: EDEG_02849-t26_1-p1

46. Acyl-CoA: diacylglycerol acyltransferase (18:0)
   1,2-Diacyl-sn-glycerol (1-(11Z)-octadecenoyl,2-(9Z)-octadecenoyl, 18:1(11Z)/18:1(9Z)) + Octadecanoyl-coa → Coenzyme A + Triacylglycerol (18:1(11Z)/18:1(9Z)/18:0)  (cytosol)
   Genes: EDEG_02849-t26_1-p1

47. Acyl-CoA: diacylglycerol acyltransferase (18:0)
   1,2-Diacyl-sn-glycerol (1-(9Z)-octadecenoyl,2-(11Z)-octadecenoyl, 18:1(9Z)/18:1(11Z)) + Octadecanoyl-coa → Coenzyme A + Triacylglycerol (18:1(9Z)/18:1(11Z)/18:0)  (cytosol)
   Genes: EDEG_02849-t26_1-p1

48. Acyl-CoA: diacylglycerol acyltransferase (18:0)
   1,2-Diacyl-sn-glycerol (1-octadecanoyl,2-(9Z)-octadecenoyl, 18:0/18:1(9Z)) + Octadecanoyl-coa → Coenzyme A + Triacylglycerol (18:0/18:1(9Z)/18:0)  (cytosol)
   Genes: EDEG_02849-t26_1-p1

49. Phospholipid: diacylglycerol acyltransferase (18:1(11Z))
   1,2-Diacyl-sn-glycerol (1-hexadecanoyl,2-(11Z)-octadecenoyl, 16:0/18:1(11Z)) + 1-(9Z)-octadecenoyl,2-(11Z)-octadecenoyl-sn-glycerol 3-phosphate → 1-octadec-9-enoyl-sn-glycerol 3-phosphate + Triacylglycerol (16:0/18:1(11Z)/18:1(11Z))  (cytosol)
   Genes: EDEG_01781-t26_1-p1

50. Phospholipid: diacylglycerol acyltransferase (18:1(9Z))
   1,2-Diacyl-sn-glycerol (1-hexadecanoyl,2-(11Z)-octadecenoyl, 16:0/18:1(11Z)) + 1-hexadecanoyl,2-(9Z)-octadecenoyl-sn-glycerol 3-phosphate → 1-hexadecanoyl-sn-glycerol 3-phosphate + Triacylglycerol (16:0/18:1(11Z)/18:1(9Z))  (cytosol)
   Genes: EDEG_01781-t26_1-p1

51. Phospholipid: diacylglycerol acyltransferase (16:0)
   1,2-Diacyl-sn-glycerol (1,2-di-(11Z)-octadecenoyl, 18:1(11Z)/18:1(11Z)) + 1-(9Z)-octadecenoyl,2-hexadecanoyl-sn-glycerol 3-phosphate → 1-octadec-9-enoyl-sn-glycerol 3-phosphate + Triacylglycerol (18:1(11Z)/18:1(11Z)/16:0)  (cytosol)
   Genes: EDEG_01781-t26_1-p1

52. Phospholipid: diacylglycerol acyltransferase (18:1(11Z))
   1,2-Diacyl-sn-glycerol (1,2-di-(11Z)-octadecenoyl, 18:1(11Z)/18:1(11Z)) + 1-hexadecanoyl,2-(11Z)-octadecenoyl-sn-glycerol 3-phosphate → 1-hexadecanoyl-sn-glycerol 3-phosphate + Triacylglycerol (18:1(11Z)/18:1(11Z)/18:1(11Z))  (cytosol)
   Genes: EDEG_01781-t26_1-p1

53. Phospholipid: diacylglycerol acyltransferase (18:1(11Z))
   1,2-Diacyl-sn-glycerol (1,2-di-(11Z)-octadecenoyl, 18:1(11Z)/18:1(11Z)) + 1-(9Z)-octadecenoyl,2-(11Z)-octadecenoyl-sn-glycerol 3-phosphate → 1-octadec-9-enoyl-sn-glycerol 3-phosphate + Triacylglycerol (18:1(11Z)/18:1(11Z)/18:1(11Z))  (cytosol)
   Genes: EDEG_01781-t26_1-p1

54. Phospholipid: diacylglycerol acyltransferase (18:1(9Z))
   1,2-Diacyl-sn-glycerol (1,2-di-(11Z)-octadecenoyl, 18:1(11Z)/18:1(11Z)) + 1-hexadecanoyl,2-(9Z)-octadecenoyl-sn-glycerol 3-phosphate → 1-hexadecanoyl-sn-glycerol 3-phosphate + Triacylglycerol (18:1(11Z)/18:1(11Z)/18:1(9Z))  (cytosol)
   Genes: EDEG_01781-t26_1-p1

55. Phospholipid: diacylglycerol acyltransferase (18:1(9Z))
   1,2-Diacyl-sn-glycerol (1,2-di-(11Z)-octadecenoyl, 18:1(11Z)/18:1(11Z)) + 1-octadecanoyl,2-(9Z)-octadecenoyl-sn-glycerol 3-phosphate → 1-octadecanoyl-sn-glycerol 3-phosphate + Triacylglycerol (18:1(11Z)/18:1(11Z)/18:1(9Z))  (cytosol)
   Genes: EDEG_01781-t26_1-p1

56. Phosphatidate phosphatase (18:1(9Z)/18:1(9Z))
   H2O + 1,2-di-(9Z)-octadecenoyl-sn-glycerol 3-phosphate → 1,2-Diacyl-sn-glycerol (1,2-di-(9Z)-octadecenoyl, 18:1(9Z)/18:1(9Z)) + Phosphate  (cytosol)

57. Phospholipid: diacylglycerol acyltransferase (18:1(11Z))
   1,2-Diacyl-sn-glycerol (1,2-di-(9Z)-octadecenoyl, 18:1(9Z)/18:1(9Z)) + 1-hexadecanoyl,2-(11Z)-octadecenoyl-sn-glycerol 3-phosphate → 1-hexadecanoyl-sn-glycerol 3-phosphate + Triacylglycerol (18:1(9Z)/18:1(9Z)/18:1(11Z))  (cytosol)
   Genes: EDEG_01781-t26_1-p1

58. Phospholipid: diacylglycerol acyltransferase (18:1(11Z))
   1,2-Diacyl-sn-glycerol (1,2-di-(9Z)-octadecenoyl, 18:1(9Z)/18:1(9Z)) + 1-(11Z)-octadecenoyl,2-(11Z)-octadecenoyl-sn-glycerol 3-phosphate → 1-octadec-11-enoyl-sn-glycerol 3-phosphate + Triacylglycerol (18:1(9Z)/18:1(9Z)/18:1(11Z))  (cytosol)
   Genes: EDEG_01781-t26_1-p1

59. Phospholipid: diacylglycerol acyltransferase (18:1(11Z))
   1,2-Diacyl-sn-glycerol (1,2-di-(9Z)-octadecenoyl, 18:1(9Z)/18:1(9Z)) + 1-(9Z)-octadecenoyl,2-(11Z)-octadecenoyl-sn-glycerol 3-phosphate → 1-octadec-9-enoyl-sn-glycerol 3-phosphate + Triacylglycerol (18:1(9Z)/18:1(9Z)/18:1(11Z))  (cytosol)
   Genes: EDEG_01781-t26_1-p1

60. Phospholipid: diacylglycerol acyltransferase (16:0)
   1,2-Diacyl-sn-glycerol (1,2-di-(9Z)-octadecenoyl, 18:1(9Z)/18:1(9Z)) + 1-(11Z)-octadecenoyl,2-hexadecanoyl-sn-glycerol 3-phosphate → 1-octadec-11-enoyl-sn-glycerol 3-phosphate + Triacylglycerol (18:1(9Z)/18:1(9Z)/16:0)  (cytosol)
   Genes: EDEG_01781-t26_1-p1

61. Phospholipid: diacylglycerol acyltransferase (18:1(9Z))
   1,2-Diacyl-sn-glycerol (1,2-di-(9Z)-octadecenoyl, 18:1(9Z)/18:1(9Z)) + 1-hexadecanoyl,2-(9Z)-octadecenoyl-sn-glycerol 3-phosphate → 1-hexadecanoyl-sn-glycerol 3-phosphate + Triacylglycerol (18:1(9Z)/18:1(9Z)/18:1(9Z))  (cytosol)
   Genes: EDEG_01781-t26_1-p1

62. Phospholipid: diacylglycerol acyltransferase (18:1(9Z))
   1,2-Diacyl-sn-glycerol (1,2-di-(9Z)-octadecenoyl, 18:1(9Z)/18:1(9Z)) + 1-octadecanoyl,2-(9Z)-octadecenoyl-sn-glycerol 3-phosphate → 1-octadecanoyl-sn-glycerol 3-phosphate + Triacylglycerol (18:1(9Z)/18:1(9Z)/18:1(9Z))  (cytosol)
   Genes: EDEG_01781-t26_1-p1

63. Phospholipid: diacylglycerol acyltransferase (18:1(9Z))
   1,2-Diacyl-sn-glycerol (1,2-di-(9Z)-octadecenoyl, 18:1(9Z)/18:1(9Z)) + 1-(11Z)-octadecenoyl,2-(9Z)-octadecenoyl-sn-glycerol 3-phosphate → 1-octadec-11-enoyl-sn-glycerol 3-phosphate + Triacylglycerol (18:1(9Z)/18:1(9Z)/18:1(9Z))  (cytosol)
   Genes: EDEG_01781-t26_1-p1

64. Phospholipid: diacylglycerol acyltransferase (18:1(9Z))
   1,2-Diacyl-sn-glycerol (1,2-di-(9Z)-octadecenoyl, 18:1(9Z)/18:1(9Z)) + 1,2-di-(9Z)-octadecenoyl-sn-glycerol 3-phosphate → 1-octadec-9-enoyl-sn-glycerol 3-phosphate + Triacylglycerol (18:1(9Z)/18:1(9Z)/18:1(9Z))  (cytosol)
   Genes: EDEG_01781-t26_1-p1

65. Acyl-CoA: diacylglycerol acyltransferase (18:3(5Z,9Z,12Z))
   1,2-Diacyl-sn-glycerol (1,2-di-(9Z)-octadecenoyl, 18:1(9Z)/18:1(9Z)) + Pinolenyl-coa → Coenzyme A + Triacylglycerol (18:1(9Z)/18:1(9Z)/18:3(5Z,9Z,12Z))  (cytosol)
   Genes: EDEG_02849-t26_1-p1

66. Acyl-CoA: diacylglycerol acyltransferase (16:0)
   1,2-Diacyl-sn-glycerol (1,2-di-(9Z)-octadecenoyl, 18:1(9Z)/18:1(9Z)) + Palmitoyl-CoA (n-C16:0CoA) → Coenzyme A + Triacylglycerol (18:1(9Z)/18:1(9Z)/16:0)  (cytosol)
   Genes: EDEG_02849-t26_1-p1

67. Acyl-CoA: diacylglycerol acyltransferase (18:4(5Z,9Z,12Z,15Z))
   1,2-Diacyl-sn-glycerol (1,2-di-(9Z)-octadecenoyl, 18:1(9Z)/18:1(9Z)) + Coniferonyl-coa → Coenzyme A + Triacylglycerol (18:1(9Z)/18:1(9Z)/18:4(5Z,9Z,12Z,15Z))  (cytosol)
   Genes: EDEG_02849-t26_1-p1

68. Phospholipid: diacylglycerol acyltransferase (16:0)
   1,2-Diacyl-sn-glycerol (1,2-di-(9Z)-octadecenoyl, 18:1(9Z)/18:1(9Z)) + 1-(9Z)-octadecenoyl,2-hexadecanoyl-sn-glycerol 3-phosphate → 1-octadec-9-enoyl-sn-glycerol 3-phosphate + Triacylglycerol (18:1(9Z)/18:1(9Z)/16:0)  (cytosol)
   Genes: EDEG_01781-t26_1-p1

69. Phosphatidate phosphatase (18:1(11Z)/18:1(9Z))
   H2O + 1-(11Z)-octadecenoyl,2-(9Z)-octadecenoyl-sn-glycerol 3-phosphate → 1,2-Diacyl-sn-glycerol (1-(11Z)-octadecenoyl,2-(9Z)-octadecenoyl, 18:1(11Z)/18:1(9Z)) + Phosphate  (cytosol)

70. Acyl-CoA: diacylglycerol acyltransferase (18:4(5Z,9Z,12Z,15Z))
   1,2-Diacyl-sn-glycerol (1-(11Z)-octadecenoyl,2-(9Z)-octadecenoyl, 18:1(11Z)/18:1(9Z)) + Coniferonyl-coa → Coenzyme A + Triacylglycerol (18:1(11Z)/18:1(9Z)/18:4(5Z,9Z,12Z,15Z))  (cytosol)
   Genes: EDEG_02849-t26_1-p1

71. Phospholipid: diacylglycerol acyltransferase (16:0)
   1,2-Diacyl-sn-glycerol (1-(11Z)-octadecenoyl,2-(9Z)-octadecenoyl, 18:1(11Z)/18:1(9Z)) + 1-(11Z)-octadecenoyl,2-hexadecanoyl-sn-glycerol 3-phosphate → 1-octadec-11-enoyl-sn-glycerol 3-phosphate + Triacylglycerol (18:1(11Z)/18:1(9Z)/16:0)  (cytosol)
   Genes: EDEG_01781-t26_1-p1

72. Phospholipid: diacylglycerol acyltransferase (16:0)
   1,2-Diacyl-sn-glycerol (1-(11Z)-octadecenoyl,2-(9Z)-octadecenoyl, 18:1(11Z)/18:1(9Z)) + 1-(9Z)-octadecenoyl,2-hexadecanoyl-sn-glycerol 3-phosphate → 1-octadec-9-enoyl-sn-glycerol 3-phosphate + Triacylglycerol (18:1(11Z)/18:1(9Z)/16:0)  (cytosol)
   Genes: EDEG_01781-t26_1-p1

73. Phospholipid: diacylglycerol acyltransferase (18:1(11Z))
   1,2-Diacyl-sn-glycerol (1-(11Z)-octadecenoyl,2-(9Z)-octadecenoyl, 18:1(11Z)/18:1(9Z)) + 1-hexadecanoyl,2-(11Z)-octadecenoyl-sn-glycerol 3-phosphate → 1-hexadecanoyl-sn-glycerol 3-phosphate + Triacylglycerol (18:1(11Z)/18:1(9Z)/18:1(11Z))  (cytosol)
   Genes: EDEG_01781-t26_1-p1

74. Acyl-CoA: diacylglycerol acyltransferase (18:3(5Z,9Z,12Z))
   1,2-Diacyl-sn-glycerol (1-(11Z)-octadecenoyl,2-(9Z)-octadecenoyl, 18:1(11Z)/18:1(9Z)) + Pinolenyl-coa → Coenzyme A + Triacylglycerol (18:1(11Z)/18:1(9Z)/18:3(5Z,9Z,12Z))  (cytosol)
   Genes: EDEG_02849-t26_1-p1

75. Phospholipid: diacylglycerol acyltransferase (18:1(9Z))
   1,2-Diacyl-sn-glycerol (1-(11Z)-octadecenoyl,2-(9Z)-octadecenoyl, 18:1(11Z)/18:1(9Z)) + 1-hexadecanoyl,2-(9Z)-octadecenoyl-sn-glycerol 3-phosphate → 1-hexadecanoyl-sn-glycerol 3-phosphate + Triacylglycerol (18:1(11Z)/18:1(9Z)/18:1(9Z))  (cytosol)
   Genes: EDEG_01781-t26_1-p1

76. Phospholipid: diacylglycerol acyltransferase (18:1(9Z))
   1,2-Diacyl-sn-glycerol (1-(11Z)-octadecenoyl,2-(9Z)-octadecenoyl, 18:1(11Z)/18:1(9Z)) + 1-(11Z)-octadecenoyl,2-(9Z)-octadecenoyl-sn-glycerol 3-phosphate → 1-octadec-11-enoyl-sn-glycerol 3-phosphate + Triacylglycerol (18:1(11Z)/18:1(9Z)/18:1(9Z))  (cytosol)
   Genes: EDEG_01781-t26_1-p1

77. Phospholipid: diacylglycerol acyltransferase (18:1(9Z))
   1,2-Diacyl-sn-glycerol (1-(11Z)-octadecenoyl,2-(9Z)-octadecenoyl, 18:1(11Z)/18:1(9Z)) + 1,2-di-(9Z)-octadecenoyl-sn-glycerol 3-phosphate → 1-octadec-9-enoyl-sn-glycerol 3-phosphate + Triacylglycerol (18:1(11Z)/18:1(9Z)/18:1(9Z))  (cytosol)
   Genes: EDEG_01781-t26_1-p1

78. Acyl-CoA: diacylglycerol acyltransferase (16:0)
   1,2-Diacyl-sn-glycerol (1-(11Z)-octadecenoyl,2-(9Z)-octadecenoyl, 18:1(11Z)/18:1(9Z)) + Palmitoyl-CoA (n-C16:0CoA) → Coenzyme A + Triacylglycerol (18:1(11Z)/18:1(9Z)/16:0)  (cytosol)
   Genes: EDEG_02849-t26_1-p1

79. Phospholipid: diacylglycerol acyltransferase (18:1(11Z))
   1,2-Diacyl-sn-glycerol (1-(11Z)-octadecenoyl,2-(9Z)-octadecenoyl, 18:1(11Z)/18:1(9Z)) + 1-(11Z)-octadecenoyl,2-(11Z)-octadecenoyl-sn-glycerol 3-phosphate → 1-octadec-11-enoyl-sn-glycerol 3-phosphate + Triacylglycerol (18:1(11Z)/18:1(9Z)/18:1(11Z))  (cytosol)
   Genes: EDEG_01781-t26_1-p1

80. Phospholipid: diacylglycerol acyltransferase (18:1(11Z))
   1,2-Diacyl-sn-glycerol (1-(11Z)-octadecenoyl,2-(9Z)-octadecenoyl, 18:1(11Z)/18:1(9Z)) + 1-(9Z)-octadecenoyl,2-(11Z)-octadecenoyl-sn-glycerol 3-phosphate → 1-octadec-9-enoyl-sn-glycerol 3-phosphate + Triacylglycerol (18:1(11Z)/18:1(9Z)/18:1(11Z))  (cytosol)
   Genes: EDEG_01781-t26_1-p1

81. Phospholipid: diacylglycerol acyltransferase (18:1(9Z))
   1,2-Diacyl-sn-glycerol (1-(11Z)-octadecenoyl,2-(9Z)-octadecenoyl, 18:1(11Z)/18:1(9Z)) + 1-octadecanoyl,2-(9Z)-octadecenoyl-sn-glycerol 3-phosphate → 1-octadecanoyl-sn-glycerol 3-phosphate + Triacylglycerol (18:1(11Z)/18:1(9Z)/18:1(9Z))  (cytosol)
   Genes: EDEG_01781-t26_1-p1

82. Phosphatidate phosphatase (18:1(9Z)/18:1(11Z))
   H2O + 1-(9Z)-octadecenoyl,2-(11Z)-octadecenoyl-sn-glycerol 3-phosphate → 1,2-Diacyl-sn-glycerol (1-(9Z)-octadecenoyl,2-(11Z)-octadecenoyl, 18:1(9Z)/18:1(11Z)) + Phosphate  (cytosol)

83. Acyl-CoA: diacylglycerol acyltransferase (18:4(5Z,9Z,12Z,15Z))
   1,2-Diacyl-sn-glycerol (1-(9Z)-octadecenoyl,2-(11Z)-octadecenoyl, 18:1(9Z)/18:1(11Z)) + Coniferonyl-coa → Coenzyme A + Triacylglycerol (18:1(9Z)/18:1(11Z)/18:4(5Z,9Z,12Z,15Z))  (cytosol)
   Genes: EDEG_02849-t26_1-p1

84. Phospholipid: diacylglycerol acyltransferase (16:0)
   1,2-Diacyl-sn-glycerol (1-(9Z)-octadecenoyl,2-(11Z)-octadecenoyl, 18:1(9Z)/18:1(11Z)) + 1-(11Z)-octadecenoyl,2-hexadecanoyl-sn-glycerol 3-phosphate → 1-octadec-11-enoyl-sn-glycerol 3-phosphate + Triacylglycerol (18:1(9Z)/18:1(11Z)/16:0)  (cytosol)
   Genes: EDEG_01781-t26_1-p1

85. Phospholipid: diacylglycerol acyltransferase (18:1(9Z))
   1,2-Diacyl-sn-glycerol (1-(9Z)-octadecenoyl,2-(11Z)-octadecenoyl, 18:1(9Z)/18:1(11Z)) + 1-hexadecanoyl,2-(9Z)-octadecenoyl-sn-glycerol 3-phosphate → 1-hexadecanoyl-sn-glycerol 3-phosphate + Triacylglycerol (18:1(9Z)/18:1(11Z)/18:1(9Z))  (cytosol)
   Genes: EDEG_01781-t26_1-p1

86. Phospholipid: diacylglycerol acyltransferase (18:1(9Z))
   1,2-Diacyl-sn-glycerol (1-(9Z)-octadecenoyl,2-(11Z)-octadecenoyl, 18:1(9Z)/18:1(11Z)) + 1,2-di-(9Z)-octadecenoyl-sn-glycerol 3-phosphate → 1-octadec-9-enoyl-sn-glycerol 3-phosphate + Triacylglycerol (18:1(9Z)/18:1(11Z)/18:1(9Z))  (cytosol)
   Genes: EDEG_01781-t26_1-p1

87. Phospholipid: diacylglycerol acyltransferase (18:1(9Z))
   1,2-Diacyl-sn-glycerol (1-(9Z)-octadecenoyl,2-(11Z)-octadecenoyl, 18:1(9Z)/18:1(11Z)) + 1-octadecanoyl,2-(9Z)-octadecenoyl-sn-glycerol 3-phosphate → 1-octadecanoyl-sn-glycerol 3-phosphate + Triacylglycerol (18:1(9Z)/18:1(11Z)/18:1(9Z))  (cytosol)
   Genes: EDEG_01781-t26_1-p1

88. Acyl-CoA: diacylglycerol acyltransferase (18:3(5Z,9Z,12Z))
   1,2-Diacyl-sn-glycerol (1-(9Z)-octadecenoyl,2-(11Z)-octadecenoyl, 18:1(9Z)/18:1(11Z)) + Pinolenyl-coa → Coenzyme A + Triacylglycerol (18:1(9Z)/18:1(11Z)/18:3(5Z,9Z,12Z))  (cytosol)
   Genes: EDEG_02849-t26_1-p1

89. Phospholipid: diacylglycerol acyltransferase (16:0)
   1,2-Diacyl-sn-glycerol (1-(9Z)-octadecenoyl,2-(11Z)-octadecenoyl, 18:1(9Z)/18:1(11Z)) + 1-(9Z)-octadecenoyl,2-hexadecanoyl-sn-glycerol 3-phosphate → 1-octadec-9-enoyl-sn-glycerol 3-phosphate + Triacylglycerol (18:1(9Z)/18:1(11Z)/16:0)  (cytosol)
   Genes: EDEG_01781-t26_1-p1

90. Phospholipid: diacylglycerol acyltransferase (18:1(11Z))
   1,2-Diacyl-sn-glycerol (1-(9Z)-octadecenoyl,2-(11Z)-octadecenoyl, 18:1(9Z)/18:1(11Z)) + 1-hexadecanoyl,2-(11Z)-octadecenoyl-sn-glycerol 3-phosphate → 1-hexadecanoyl-sn-glycerol 3-phosphate + Triacylglycerol (18:1(9Z)/18:1(11Z)/18:1(11Z))  (cytosol)
   Genes: EDEG_01781-t26_1-p1

91. Phospholipid: diacylglycerol acyltransferase (18:1(11Z))
   1,2-Diacyl-sn-glycerol (1-(9Z)-octadecenoyl,2-(11Z)-octadecenoyl, 18:1(9Z)/18:1(11Z)) + 1-(9Z)-octadecenoyl,2-(11Z)-octadecenoyl-sn-glycerol 3-phosphate → 1-octadec-9-enoyl-sn-glycerol 3-phosphate + Triacylglycerol (18:1(9Z)/18:1(11Z)/18:1(11Z))  (cytosol)
   Genes: EDEG_01781-t26_1-p1

92. Phospholipid: diacylglycerol acyltransferase (18:1(9Z))
   1,2-Diacyl-sn-glycerol (1-(9Z)-octadecenoyl,2-(11Z)-octadecenoyl, 18:1(9Z)/18:1(11Z)) + 1-(11Z)-octadecenoyl,2-(9Z)-octadecenoyl-sn-glycerol 3-phosphate → 1-octadec-11-enoyl-sn-glycerol 3-phosphate + Triacylglycerol (18:1(9Z)/18:1(11Z)/18:1(9Z))  (cytosol)
   Genes: EDEG_01781-t26_1-p1

93. Acyl-CoA: diacylglycerol acyltransferase (16:0)
   1,2-Diacyl-sn-glycerol (1-(9Z)-octadecenoyl,2-(11Z)-octadecenoyl, 18:1(9Z)/18:1(11Z)) + Palmitoyl-CoA (n-C16:0CoA) → Coenzyme A + Triacylglycerol (18:1(9Z)/18:1(11Z)/16:0)  (cytosol)
   Genes: EDEG_02849-t26_1-p1

94. Phospholipid: diacylglycerol acyltransferase (18:1(11Z))
   1,2-Diacyl-sn-glycerol (1-(9Z)-octadecenoyl,2-(11Z)-octadecenoyl, 18:1(9Z)/18:1(11Z)) + 1-(11Z)-octadecenoyl,2-(11Z)-octadecenoyl-sn-glycerol 3-phosphate → 1-octadec-11-enoyl-sn-glycerol 3-phosphate + Triacylglycerol (18:1(9Z)/18:1(11Z)/18:1(11Z))  (cytosol)
   Genes: EDEG_01781-t26_1-p1

95. Phosphatidate phosphatase (16:0/18:1(9Z))
   H2O + 1-hexadecanoyl,2-(9Z)-octadecenoyl-sn-glycerol 3-phosphate → 1,2-Diacyl-sn-glycerol (1-hexadecanoyl,2-(9Z)-octadecenoyl, 16:0/18:1(9Z)) + Phosphate  (cytosol)

96. Phospholipid: diacylglycerol acyltransferase (16:0)
   1,2-Diacyl-sn-glycerol (1-hexadecanoyl,2-(9Z)-octadecenoyl, 16:0/18:1(9Z)) + 1-(11Z)-octadecenoyl,2-hexadecanoyl-sn-glycerol 3-phosphate → 1-octadec-11-enoyl-sn-glycerol 3-phosphate + Triacylglycerol (16:0/18:1(9Z)/16:0)  (cytosol)
   Genes: EDEG_01781-t26_1-p1

97. Phospholipid: diacylglycerol acyltransferase (18:1(11Z))
   1,2-Diacyl-sn-glycerol (1-hexadecanoyl,2-(9Z)-octadecenoyl, 16:0/18:1(9Z)) + 1-hexadecanoyl,2-(11Z)-octadecenoyl-sn-glycerol 3-phosphate → 1-hexadecanoyl-sn-glycerol 3-phosphate + Triacylglycerol (16:0/18:1(9Z)/18:1(11Z))  (cytosol)
   Genes: EDEG_01781-t26_1-p1

98. Phospholipid: diacylglycerol acyltransferase (18:1(9Z))
   1,2-Diacyl-sn-glycerol (1-hexadecanoyl,2-(9Z)-octadecenoyl, 16:0/18:1(9Z)) + 1-(11Z)-octadecenoyl,2-(9Z)-octadecenoyl-sn-glycerol 3-phosphate → 1-octadec-11-enoyl-sn-glycerol 3-phosphate + Triacylglycerol (16:0/18:1(9Z)/18:1(9Z))  (cytosol)
   Genes: EDEG_01781-t26_1-p1

99. Phospholipid: diacylglycerol acyltransferase (18:1(9Z))
   1,2-Diacyl-sn-glycerol (1-hexadecanoyl,2-(9Z)-octadecenoyl, 16:0/18:1(9Z)) + 1,2-di-(9Z)-octadecenoyl-sn-glycerol 3-phosphate → 1-octadec-9-enoyl-sn-glycerol 3-phosphate + Triacylglycerol (16:0/18:1(9Z)/18:1(9Z))  (cytosol)
   Genes: EDEG_01781-t26_1-p1

100. Acyl-CoA: diacylglycerol acyltransferase (18:3(5Z,9Z,12Z))
   1,2-Diacyl-sn-glycerol (1-hexadecanoyl,2-(9Z)-octadecenoyl, 16:0/18:1(9Z)) + Pinolenyl-coa → Coenzyme A + Triacylglycerol (16:0/18:1(9Z)/18:3(5Z,9Z,12Z))  (cytosol)
   Genes: EDEG_02849-t26_1-p1

101. Phospholipid: diacylglycerol acyltransferase (18:1(11Z))
   1,2-Diacyl-sn-glycerol (1-hexadecanoyl,2-(9Z)-octadecenoyl, 16:0/18:1(9Z)) + 1-(11Z)-octadecenoyl,2-(11Z)-octadecenoyl-sn-glycerol 3-phosphate → 1-octadec-11-enoyl-sn-glycerol 3-phosphate + Triacylglycerol (16:0/18:1(9Z)/18:1(11Z))  (cytosol)
   Genes: EDEG_01781-t26_1-p1

102. Phospholipid: diacylglycerol acyltransferase (18:1(11Z))
   1,2-Diacyl-sn-glycerol (1-hexadecanoyl,2-(9Z)-octadecenoyl, 16:0/18:1(9Z)) + 1-(9Z)-octadecenoyl,2-(11Z)-octadecenoyl-sn-glycerol 3-phosphate → 1-octadec-9-enoyl-sn-glycerol 3-phosphate + Triacylglycerol (16:0/18:1(9Z)/18:1(11Z))  (cytosol)
   Genes: EDEG_01781-t26_1-p1

103. Acyl-CoA: diacylglycerol acyltransferase (18:4(5Z,9Z,12Z,15Z))
   1,2-Diacyl-sn-glycerol (1-hexadecanoyl,2-(9Z)-octadecenoyl, 16:0/18:1(9Z)) + Coniferonyl-coa → Coenzyme A + Triacylglycerol (16:0/18:1(9Z)/18:4(5Z,9Z,12Z,15Z))  (cytosol)
   Genes: EDEG_02849-t26_1-p1

104. Acyl-CoA: diacylglycerol acyltransferase (16:0)
   1,2-Diacyl-sn-glycerol (1-hexadecanoyl,2-(9Z)-octadecenoyl, 16:0/18:1(9Z)) + Palmitoyl-CoA (n-C16:0CoA) → Coenzyme A + Triacylglycerol (16:0/18:1(9Z)/16:0)  (cytosol)
   Genes: EDEG_02849-t26_1-p1

105. Phospholipid: diacylglycerol acyltransferase (16:0)
   1,2-Diacyl-sn-glycerol (1-hexadecanoyl,2-(9Z)-octadecenoyl, 16:0/18:1(9Z)) + 1-(9Z)-octadecenoyl,2-hexadecanoyl-sn-glycerol 3-phosphate → 1-octadec-9-enoyl-sn-glycerol 3-phosphate + Triacylglycerol (16:0/18:1(9Z)/16:0)  (cytosol)
   Genes: EDEG_01781-t26_1-p1

106. Phospholipid: diacylglycerol acyltransferase (18:1(9Z))
   1,2-Diacyl-sn-glycerol (1-hexadecanoyl,2-(9Z)-octadecenoyl, 16:0/18:1(9Z)) + 1-hexadecanoyl,2-(9Z)-octadecenoyl-sn-glycerol 3-phosphate → 1-hexadecanoyl-sn-glycerol 3-phosphate + Triacylglycerol (16:0/18:1(9Z)/18:1(9Z))  (cytosol)
   Genes: EDEG_01781-t26_1-p1

107. Phospholipid: diacylglycerol acyltransferase (18:1(9Z))
   1,2-Diacyl-sn-glycerol (1-hexadecanoyl,2-(9Z)-octadecenoyl, 16:0/18:1(9Z)) + 1-octadecanoyl,2-(9Z)-octadecenoyl-sn-glycerol 3-phosphate → 1-octadecanoyl-sn-glycerol 3-phosphate + Triacylglycerol (16:0/18:1(9Z)/18:1(9Z))  (cytosol)
   Genes: EDEG_01781-t26_1-p1

108. Phosphatidate phosphatase (18:0/18:1(9Z))
   H2O + 1-octadecanoyl,2-(9Z)-octadecenoyl-sn-glycerol 3-phosphate → 1,2-Diacyl-sn-glycerol (1-octadecanoyl,2-(9Z)-octadecenoyl, 18:0/18:1(9Z)) + Phosphate  (cytosol)

109. Acyl-CoA: diacylglycerol acyltransferase (18:4(5Z,9Z,12Z,15Z))
   1,2-Diacyl-sn-glycerol (1-octadecanoyl,2-(9Z)-octadecenoyl, 18:0/18:1(9Z)) + Coniferonyl-coa → Coenzyme A + Triacylglycerol (18:0/18:1(9Z)/18:4(5Z,9Z,12Z,15Z))  (cytosol)
   Genes: EDEG_02849-t26_1-p1

110. Phospholipid: diacylglycerol acyltransferase (18:1(11Z))
   1,2-Diacyl-sn-glycerol (1-octadecanoyl,2-(9Z)-octadecenoyl, 18:0/18:1(9Z)) + 1-hexadecanoyl,2-(11Z)-octadecenoyl-sn-glycerol 3-phosphate → 1-hexadecanoyl-sn-glycerol 3-phosphate + Triacylglycerol (18:0/18:1(9Z)/18:1(11Z))  (cytosol)
   Genes: EDEG_01781-t26_1-p1

111. Phospholipid: diacylglycerol acyltransferase (18:1(9Z))
   1,2-Diacyl-sn-glycerol (1-octadecanoyl,2-(9Z)-octadecenoyl, 18:0/18:1(9Z)) + 1-(11Z)-octadecenoyl,2-(9Z)-octadecenoyl-sn-glycerol 3-phosphate → 1-octadec-11-enoyl-sn-glycerol 3-phosphate + Triacylglycerol (18:0/18:1(9Z)/18:1(9Z))  (cytosol)
   Genes: EDEG_01781-t26_1-p1

112. Acyl-CoA: diacylglycerol acyltransferase (16:0)
   1,2-Diacyl-sn-glycerol (1-octadecanoyl,2-(9Z)-octadecenoyl, 18:0/18:1(9Z)) + Palmitoyl-CoA (n-C16:0CoA) → Coenzyme A + Triacylglycerol (18:0/18:1(9Z)/16:0)  (cytosol)
   Genes: EDEG_02849-t26_1-p1

113. Acyl-CoA: diacylglycerol acyltransferase (18:3(5Z,9Z,12Z))
   1,2-Diacyl-sn-glycerol (1-octadecanoyl,2-(9Z)-octadecenoyl, 18:0/18:1(9Z)) + Pinolenyl-coa → Coenzyme A + Triacylglycerol (18:0/18:1(9Z)/18:3(5Z,9Z,12Z))  (cytosol)
   Genes: EDEG_02849-t26_1-p1

114. Phospholipid: diacylglycerol acyltransferase (18:1(9Z))
   1,2-Diacyl-sn-glycerol (1-octadecanoyl,2-(9Z)-octadecenoyl, 18:0/18:1(9Z)) + 1-octadecanoyl,2-(9Z)-octadecenoyl-sn-glycerol 3-phosphate → 1-octadecanoyl-sn-glycerol 3-phosphate + Triacylglycerol (18:0/18:1(9Z)/18:1(9Z))  (cytosol)
   Genes: EDEG_01781-t26_1-p1

115. Phospholipid: diacylglycerol acyltransferase (16:0)
   1,2-Diacyl-sn-glycerol (1-octadecanoyl,2-(9Z)-octadecenoyl, 18:0/18:1(9Z)) + 1-(11Z)-octadecenoyl,2-hexadecanoyl-sn-glycerol 3-phosphate → 1-octadec-11-enoyl-sn-glycerol 3-phosphate + Triacylglycerol (18:0/18:1(9Z)/16:0)  (cytosol)
   Genes: EDEG_01781-t26_1-p1

116. Phospholipid: diacylglycerol acyltransferase (16:0)
   1,2-Diacyl-sn-glycerol (1-octadecanoyl,2-(9Z)-octadecenoyl, 18:0/18:1(9Z)) + 1-(9Z)-octadecenoyl,2-hexadecanoyl-sn-glycerol 3-phosphate → 1-octadec-9-enoyl-sn-glycerol 3-phosphate + Triacylglycerol (18:0/18:1(9Z)/16:0)  (cytosol)
   Genes: EDEG_01781-t26_1-p1

117. Phospholipid: diacylglycerol acyltransferase (18:1(11Z))
   1,2-Diacyl-sn-glycerol (1-octadecanoyl,2-(9Z)-octadecenoyl, 18:0/18:1(9Z)) + 1-(11Z)-octadecenoyl,2-(11Z)-octadecenoyl-sn-glycerol 3-phosphate → 1-octadec-11-enoyl-sn-glycerol 3-phosphate + Triacylglycerol (18:0/18:1(9Z)/18:1(11Z))  (cytosol)
   Genes: EDEG_01781-t26_1-p1

118. Phospholipid: diacylglycerol acyltransferase (18:1(11Z))
   1,2-Diacyl-sn-glycerol (1-octadecanoyl,2-(9Z)-octadecenoyl, 18:0/18:1(9Z)) + 1-(9Z)-octadecenoyl,2-(11Z)-octadecenoyl-sn-glycerol 3-phosphate → 1-octadec-9-enoyl-sn-glycerol 3-phosphate + Triacylglycerol (18:0/18:1(9Z)/18:1(11Z))  (cytosol)
   Genes: EDEG_01781-t26_1-p1

119. Phospholipid: diacylglycerol acyltransferase (18:1(9Z))
   1,2-Diacyl-sn-glycerol (1-octadecanoyl,2-(9Z)-octadecenoyl, 18:0/18:1(9Z)) + 1-hexadecanoyl,2-(9Z)-octadecenoyl-sn-glycerol 3-phosphate → 1-hexadecanoyl-sn-glycerol 3-phosphate + Triacylglycerol (18:0/18:1(9Z)/18:1(9Z))  (cytosol)
   Genes: EDEG_01781-t26_1-p1

120. Phospholipid: diacylglycerol acyltransferase (18:1(9Z))
   1,2-Diacyl-sn-glycerol (1-octadecanoyl,2-(9Z)-octadecenoyl, 18:0/18:1(9Z)) + 1,2-di-(9Z)-octadecenoyl-sn-glycerol 3-phosphate → 1-octadec-9-enoyl-sn-glycerol 3-phosphate + Triacylglycerol (18:0/18:1(9Z)/18:1(9Z))  (cytosol)
   Genes: EDEG_01781-t26_1-p1

Genes: EDEG_00057-t26_1-p1, EDEG_02849-t26_1-p1, EDEG_00449-t26_1-p1, EDEG_00450-t26_1-p1, EDEG_01687-t26_1-p1, EDEG_01781-t26_1-p1

Subsystem: Glycerolipid metabolism